Glycerolipid metabolism in an organism or community that the file does not name
Subsystem of Pseudogracilibacillus_sp_MAG_01_testmultiplegenomes (TheMEMOLab/SalmonMicrobialGenomeAtlas_SMGA), a genome-scale metabolic model of an organism or community that the file does not name. It holds 3 reactions and 5 genes.
The model file names no subsystems; reactions are grouped by the subsystem or pathway that their identifiers have in BiGG, VMH, KEGG or MetaCyc, so a group may be only a fragment of its pathway.

1. ATP glycerol 3 phosphotransferase (R_rxn00615), EC 2.7.1.30
   ATP + Glycerol -> H+ + ADP + Glycerol 3-phosphate  (cytosol)
   Genes: Pseudogracilibacillus_sp._MAG_01__testmultiplegenomes.RAST.CDS.1093

2. Glycerol NAD plus oxidoreductase (R_rxn00763), EC 1.1.1.-, 1.1.1.1, 1.1.1.21
   Nicotinamide adenine dinucleotide + Glycerol <-> H+ + Nicotinamide adenine dinucleotide - reduced + D-Glyceraldehyde  (cytosol)
   Genes: Pseudogracilibacillus_sp._MAG_01__testmultiplegenomes.RAST.CDS.90

3. D Glyceraldehyde NAD plus oxidoreductase (R_rxn01286), EC 1.2.1.3
   H2O + Nicotinamide adenine dinucleotide + D-Glyceraldehyde -> 2 H+ + Nicotinamide adenine dinucleotide - reduced + glyc_R  (cytosol)
   Genes: Pseudogracilibacillus_sp._MAG_01__testmultiplegenomes.RAST.CDS.1016 or Pseudogracilibacillus_sp._MAG_01__testmultiplegenomes.RAST.CDS.325 or Pseudogracilibacillus_sp._MAG_01__testmultiplegenomes.RAST.CDS.1515

Genes: Pseudogracilibacillus_sp._MAG_01__testmultiplegenomes.RAST.CDS.1093, Pseudogracilibacillus_sp._MAG_01__testmultiplegenomes.RAST.CDS.90, Pseudogracilibacillus_sp._MAG_01__testmultiplegenomes.RAST.CDS.1016, Pseudogracilibacillus_sp._MAG_01__testmultiplegenomes.RAST.CDS.325, Pseudogracilibacillus_sp._MAG_01__testmultiplegenomes.RAST.CDS.1515